One subsystem of SsalmonicidaATCC50377 (maureencarey/paradigm), a genome-scale metabolic model of an organism or community that the file does not name: 4 reactions and 2 genes.
The model file names no subsystems; reactions are grouped by the subsystem or pathway that their identifiers have in BiGG, VMH, KEGG or MetaCyc, so a group may be only a fragment of its pathway.

reaction | equation | compartment | EC | gene rule | PMID
ATP:D-fructose 6-phosphotransferase | ATP + Beta-D-fructose -> ADP + Beta-D-Fructose 6-phosphate + H+ | cytosol | 2.7.1.1, 2.7.1.4 | SS50377_19147-t26_1-p1 | -
Alpha-Amylase | H2O + Maltotetraose -> D-Fructose + Maltotriose | cytosol | - | - | -
Alpha-Amylase | H2O + Maltotriose -> D-Fructose + Maltose | cytosol | - | - | -
Alpha glucosidase | H2O + Maltose -> 2 D-Glucose | cytosol | 3.2.1.20 | SS50377_10338-t26_1-p1 | -

Genes: SS50377_19147-t26_1-p1, SS50377_10338-t26_1-p1

Subsystem: Starch and sucrose metabolism